2026.10 (emmamglass/ProbioticsAndWomensHealth): Limonene and pinene degradation
Organism: Thermoactinomyces vulgaris
8 reactions and 4 genes.
The model file names no subsystems; reactions are grouped by the subsystem or pathway that their identifiers have in BiGG, VMH, KEGG or MetaCyc, so a group may be only a fragment of its pathway.
Identifiers like phb:HYN04_12230 are KEGG genes, often of other species, which seem to stand in for this genome's matching genes.

1. limonene,NADPH:oxygen oxidoreductase (rxn16230_c), EC 1.14.13.107
   (+)-Limonene + NADPH + O2 + H+ → Limonene oxide + H2O + NADP  (cytosol)
   Genes: phb:HYN04_12230

2. (S)-limonene,NADH:oxygen oxidoreductase (rxn16222_c), EC 1.14.13.107
   Limonene + NADH + O2 + H+ → (4S)-Limonene-1,2-epoxide + H2O + NAD  (cytosol)
   Genes: phb:HYN04_12230

3. Limonene 1,2-Monooxygenase (rxn04264_c), EC 1.14.13.107
   NADH + O2 + H+ + (+)-Limonene → H2O + NAD + Limonene oxide  (cytosol)
   Genes: phb:HYN04_12230

4. (S)-limonene,NADPH:oxygen oxidoreductase (rxn16226_c), EC 1.14.13.107
   NADPH + O2 + H+ + Limonene → H2O + NADP + (4S)-Limonene-1,2-epoxide  (cytosol)
   Genes: phb:HYN04_12230

5. cis-2-Methyl-5-isopropylhexa-2,5-dienoyl-CoA hydro-lyase (rxn04274_c), EC 4.2.1.17
   cis-2-Methyl-5-isopropylhexa-2,5-dienoyl-CoA + H2O ⇌ 3-Hydroxy-2,6-dimethyl-5-methylene-heptanoyl-CoA  (cytosol)
   Genes: tvu:AB849_007140

6. trans-2-Methyl-5-isopropylhexa-2,5-dienoyl-CoA hydro-lyase (rxn04275_c), EC 4.2.1.17
   trans-2-Methyl-5-isopropylhexa-2,5-dienoyl-CoA + H2O ⇌ 3-Hydroxy-2,6-dimethyl-5-methylene-heptanoyl-CoA  (cytosol)
   Genes: tvu:AB849_007140

7. Perillyl-alcohol:NAD+ oxidoreductase (rxn02772_c), EC 1.1.1.144
   Perillyl alcohol + NAD ⇌ Perillaldehyde + NADH + H+  (cytosol)
   Genes: ag:AAC25032

8. Aldehyde:NAD+ oxidoreductase (rxn04234_c), EC 1.2.1.3
   Perillaldehyde + H2O + NAD ⇌ Perillic acid + NADH + 2 H+  (cytosol)
   Genes: tvu:AB849_008150

Genes: phb:HYN04_12230, tvu:AB849_008150, tvu:AB849_007140, ag:AAC25032